blankName (saracardoso/Metabolic_Models): ROS detoxification
Organism: Homo sapiens
10 reactions and 4 genes.

reaction | equation | compartment | EC | gene rule | PMID
MAR03960 | 2 H+ + 2 O2- -> H2O2 + O2 | cytosol | 1.15.1.1 | SOD3 or SOD2 or SOD1 | 17603022, 6240978, 7876265 Closed in the default model.
MAR03980 | 2 H2O2 -> 2 H2O + O2 | cytosol | 1.11.1.6 | CAT | 12054464, 1657986
MAR03982 | 2 H2O2 -> 2 H2O + O2 | mitochondria | 1.11.1.6 | CAT | 12054464, 1657986
MAR04767 | bilirubin + bilirubin-bisglucuronoside -> 2 bilirubin-monoglucuronoside | endoplasmic reticulum | 2.4.1.95 | - | -
MAR06608 | hydroxide -> hydroxyl radical | cytosol | - | - | - Closed in the default model.
MAR08409 | 2 H+ + 2 O2- -> H2O2 + O2 | extracellular | 1.15.1.1 | SOD3 | - Closed in the default model.
MAR08410 | 2 H+ + 2 O2- -> H2O2 + O2 | mitochondria | 1.15.1.1 | SOD2 | -
MAR08413 | 2 H+ + 2 O2- -> H2O2 + O2 | nucleus | 1.15.1.1 | SOD1 | -
MAR08415 | 2 H+ + 2 O2- -> H2O2 + O2 | peroxisome | 1.15.1.1 | SOD1 | -
Catalase | 2 H2O2 -> 2 H2O + O2 | endoplasmic reticulum | - | - | -